One subsystem of ModelinRefCondition_ahdt (SystemsBioinformatics/cbmpy), a genome-scale metabolic model of an organism or community that the file does not name: 67 reactions.
The model file names no subsystems; reactions are grouped by the subsystem or pathway that their identifiers have in BiGG, VMH, KEGG or MetaCyc, so a group may be only a fragment of its pathway.

1. thiamine kinase, EC 2.7.1.89
   ATP + Thiamin -> ADP + H+ + Thiamin monophosphate  (cytosol)

2. 4-amino-4-deoxychorismate synthase, EC 2.6.1.85
   L-Glutamine + chorismate -> L-Glutamate + 4-amino-4-deoxychorismate  (cytosol)

3. 4-aminobenzoate synthase, EC 4.1.3.38
   4-amino-4-deoxychorismate -> H+ + Pyruvate + 4-Aminobenzoate  (cytosol)

4. 1-deoxy-D-xylulose 5-phosphate synthase, EC 2.2.1.7
   H+ + Pyruvate + Glyceraldehyde 3-phosphate -> CO2 + 1-deoxy-D-xylulose 5-phosphate  (cytosol)

5. thiazole phosphate synthesis
   ATP + L-Cysteine + 1-deoxy-D-xylulose 5-phosphate + L-Tyrosine -> H+ + CO2 + H2O + Diphosphate + AMP + L-Alanine + 4-Hydroxy-benzyl alcohol + 4-Methyl-5-(2-phosphoethyl)-thiazole  (cytosol)

6. thiamine-phosphate diphosphorylase, EC 2.5.1.3
   H+ + 4-Methyl-5-(2-phosphoethyl)-thiazole + 2-Methyl-4-amino-5-hydroxymethylpyrimidine diphosphate -> Diphosphate + Thiamin monophosphate  (cytosol)

7. 8-amino-7-oxononanoate synthase, EC 2.3.1.47
   H+ + L-Alanine + Pimeloyl-CoA <-> CO2 + CoA + 8-Amino-7-oxononanoate  (cytosol)

8. Pyridoxine 5'-phosphate synthase
   NAD+ + 1-deoxy-D-xylulose 5-phosphate + O-Phospho-4-hydroxy-L-threonine -> H+ + NADH + CO2 + 2 H2O + Phosphate + Pyridoxine 5'-phosphate  (cytosol)

9. 1-deoxy-D-xylulose reductoisomerase, EC 1.1.1.267
   H+ + NADPH + 1-deoxy-D-xylulose 5-phosphate -> NADP+ + 2-C-methyl-D-erythritol 4-phosphate  (cytosol)

10. 2-C-methyl-D-erythritol 4-phosphate cytidylyltransferase, EC 2.7.7.60
   H+ + CTP + 2-C-methyl-D-erythritol 4-phosphate -> Diphosphate + 4-(cytidine 5'-diphospho)-2-C-methyl-D-erythritol  (cytosol)

11. 4-(cytidine 5'-diphospho)-2-C-methyl-D-erythritol kinase, EC 2.7.1.148
   ATP + 4-(cytidine 5'-diphospho)-2-C-methyl-D-erythritol -> ADP + H+ + 2-phospho-4-(cytidine 5'-diphospho)-2-C-methyl-D-erythritol  (cytosol)

12. 2-C-methyl-D-erythritol 2,4-cyclodiphosphate synthase, EC 4.6.1.12
   2-phospho-4-(cytidine 5'-diphospho)-2-C-methyl-D-erythritol -> CMP + 2-C-methyl-D-erythritol 2,4-cyclodiphosphate  (cytosol)

13. Glutamyl-tRNA synthetase, EC 6.1.1, 6.1.1.17, 6.1.1.24
   ATP + L-Glutamate + tRNA (Glu) -> Diphosphate + AMP + L-Glutamyl-tRNA(Glu)  (cytosol)

14. glutamyl-tRNA reductase, EC 1.2.1.70
   H+ + NADPH + L-Glutamyl-tRNA(Glu) -> NADP+ + L-Glutamate 1-semialdehyde + tRNA (Glu)  (cytosol)

15. gamma-glutamylcysteine synthetase, EC 6.3.2.2
   ATP + L-Glutamate + L-Cysteine -> ADP + H+ + Phosphate + gamma-L-Glutamyl-L-cysteine  (cytosol)

16. glutathione synthetase, EC 6.3.2.3
   ATP + Glycine + gamma-L-Glutamyl-L-cysteine -> ADP + H+ + Phosphate + Reduced glutathione  (cytosol)

17. dihydrofolate synthase, EC 6.3.2.12, 6.3.2.17
   ATP + L-Glutamate + Dihydropteroate -> ADP + H+ + Phosphate + 7,8-Dihydrofolate  (cytosol)

18. dihydrofolate reductase, EC 1.5.1.3
   H+ + NADPH + 7,8-Dihydrofolate <-> NADP+ + 5,6,7,8-Tetrahydrofolate  (cytosol)

19. aspartate 1-decarboxylase, EC 4.1.1.11, 4.1.1.15
   H+ + L-Aspartate -> CO2 + beta-Alanine  (cytosol)

20. pantothenate synthase, EC 6.3.2.1
   ATP + beta-Alanine + (R)-Pantoate -> H+ + Diphosphate + AMP + (R)-Pantothenate  (cytosol)

21. pantothenate kinase, EC 2.7.1.33
   ATP + (R)-Pantothenate -> ADP + H+ + D-4'-Phosphopantothenate  (cytosol)

22. dephospho-CoA kinase, EC 2.7.1.24
   ATP + Dephospho-CoA -> ADP + H+ + CoA  (cytosol)

23. isochorismate synthase, EC 5.4.4.2
   chorismate <-> Isochorismate  (cytosol)

24. 2-succinyl-6-hydroxy-2,4-cyclohexadiene 1-carboxylate synthase
   Isochorismate + Succinate semialdehyde-thiamin diphosphate anion -> Pyruvate + Thiamine diphosphate + 2-Succinyl-6-hydroxy-2,4-cyclohexadiene-1-carboxylate  (cytosol)

25. O-succinylbenzoate-CoA synthase, EC 4.2.1.113
   2-Succinyl-6-hydroxy-2,4-cyclohexadiene-1-carboxylate -> H2O + o-Succinylbenzoate  (cytosol)

26. o-succinylbenzoate-CoA ligase, EC 6.2.1.26
   ATP + CoA + o-Succinylbenzoate -> Diphosphate + AMP + O-Succinylbenzoyl-CoA  (cytosol)

27. naphthoate synthase, EC 4.1.3.36
   O-Succinylbenzoyl-CoA -> CoA + 1,4-Dihydroxy-2-naphthoate  (cytosol)

28. 2-oxoglutarate decarboxylase, EC 4.1.1.71
   H+ + 2-Oxoglutarate + Thiamine diphosphate -> CO2 + Succinate semialdehyde-thiamin diphosphate anion  (cytosol)

29. nicotinamide-nucleotide adenylyltransferase, EC 2.7.7.1, 2.7.7.18
   ATP + H+ + NMN -> NAD+ + Diphosphate  (cytosol)

30. Biotin synthase, EC 2.8.1.6
   S-Adenosyl-L-methionine + Dethiobiotin + Sulfur -> H+ + Biotin + 5'-Deoxyadenosine + L-Methionine  (cytosol)

31. isopentenyl-diphosphate D-isomerase, EC 5.3.3.2
   Isopentenyl diphosphate <-> Dimethylallyl diphosphate  (cytosol)

32. dimethylallyltranstransferase, EC 2.5.1.1
   Dimethylallyl diphosphate + Isopentenyl diphosphate -> Diphosphate + Geranyl diphosphate  (cytosol)

33. geranyltranstransferase, EC 2.5.1.10
   Isopentenyl diphosphate + Geranyl diphosphate -> Diphosphate + Farnesyl diphosphate  (cytosol)

34. Heme O synthase, EC 2.5.1.-
   H2O + Protoheme + Farnesyl diphosphate -> Diphosphate + Heme O  (cytosol)

35. Heme A synthase, EC 1.3
   H2O + Heme O -> 4 H+ + Heme A  (cytosol)

36. Adenosyl cobinamide phosphate guanyltransferase, EC 2.7.7.62
   H+ + Adenosyl cobinamide phosphate + GTP -> Adenosine-GDP-cobinamide + Diphosphate  (cytosol)

37. Adenosylcobalamin 5'-phosphate synthase, EC 2.7.8.26
   Adenosine-GDP-cobinamide + N1-(alpha-D-ribosyl)-5,6-dimethylbenzimidazole -> H+ + Adenosylcobalamin + GMP  (cytosol)

38. NAD nucleosidase, EC 3.2.2.5, 3.2.2.6, 3.5.1.-
   NAD+ + H2O -> H+ + ADPribose + Nicotinamide  (cytosol)

39. L-aspartate oxidase, EC 1.4.3.16
   O2 + L-Aspartate -> H+ + Hydrogen peroxide + Iminoaspartate  (cytosol)

40. quinolinate synthase, EC 2.5.1.72
   Iminoaspartate + Dihydroxyacetone phosphate -> 2 H2O + Phosphate + Quinolinate  (cytosol)

41. nicotinate-nucleotide diphosphorylase (carboxylating), EC 2.4.2.19
   2 H+ + 5-Phospho-alpha-D-ribose 1-diphosphate + Quinolinate -> CO2 + Diphosphate + Nicotinate D-ribonucleotide  (cytosol)

42. 5-amino-6-(5-phosphoribosylamino)uracil reductase, EC 1.1.1.193
   H+ + NADPH + 5-Amino-6-(5'-phosphoribosylamino)uracil -> NADP+ + 5-Amino-6-(5'-phosphoribitylamino)uracil  (cytosol)

43. pyrimidine phosphatase, EC 3.1.3.-, 3.1.3.104
   H2O + 5-Amino-6-(5'-phosphoribitylamino)uracil -> Phosphate + 4-(1-D-Ribitylamino)-5-aminouracil  (cytosol)

44. riboflavin synthase, EC 2.5.1.78, 2.5.1.9
   3,4-dihydroxy-2-butanone 4-phosphate + 4-(1-D-Ribitylamino)-5-aminouracil -> 2 H2O + Phosphate + 6,7-Dimethyl-8-(1-D-ribityl)lumazine  (cytosol)

45. riboflavin synthase(b), EC 2.5.1.9
   2 6,7-Dimethyl-8-(1-D-ribityl)lumazine -> Riboflavin + 4-(1-D-Ribitylamino)-5-aminouracil  (cytosol)

46. riboflavin kinase, EC 2.7.1.26
   ATP + Riboflavin -> ADP + H+ + FMN  (cytosol)

47. FMN adenylyltransferase, EC 2.7.7.2
   ATP + H+ + FMN -> Diphosphate + FAD  (cytosol)

48. 3,4-Dihydroxy-2-butanone-4-phosphate synthase, EC 4.1.99.12
   D-Ribulose 5-phosphate -> H+ + 3,4-dihydroxy-2-butanone 4-phosphate + Formate  (cytosol)

49. phosphopantothenoylcysteine decarboxylase, EC 4.1.1.36
   H+ + N-((R)-4-Phosphopantothenoyl)-L-cysteine -> CO2 + Pantetheine 4'-phosphate  (cytosol)

50. 3-methyl-2-oxobutanoate hydroxymethyltransferase, EC 2.1.2.11
   H2O + 3-Methyl-2-oxobutanoate + 5,10-Methylenetetrahydrofolate -> 5,6,7,8-Tetrahydrofolate + 2-Dehydropantoate  (cytosol)

51. 2-dehydropantoate 2-reductase, EC 1.1.1.169
   H+ + NADPH + 2-Dehydropantoate -> NADP+ + (R)-Pantoate  (cytosol)

52. porphobilinogen synthase, EC 4.2.1.24
   2 5-Amino-4-oxopentanoate -> H+ + 2 H2O + Porphobilinogen  (cytosol)

53. hydroxymethylbilane synthase, EC 2.5.1.61, 4.3.1.8
   H2O + 4 Porphobilinogen -> 4 Ammonium + Hydroxymethylbilane  (cytosol)

54. uroporphyrinogen-III synthase, EC 4.2.1.75
   Hydroxymethylbilane -> H2O + Uroporphyrinogen III  (cytosol)

55. uroporphyrinogen methyltransferase, EC 2.1.1.107
   2 S-Adenosyl-L-methionine + Uroporphyrinogen III -> H+ + 2 S-Adenosyl-L-homocysteine + dihydrosirohydrochlorin  (cytosol)

56. uroporphyrinogen decarboxylase (uroporphyrinogen III), EC 4.1.1.37
   4 H+ + Uroporphyrinogen III -> 4 CO2 + Coproporphyrinogen III  (cytosol)

57. coproporphyrinogen oxidase (O2 required), EC 1.3.3.3
   2 H+ + O2 + Coproporphyrinogen III -> 2 CO2 + 2 H2O + Protoporphyrinogen IX  (cytosol)

58. protoporphyrinogen oxidase (aerobic), EC 1.3.3.4
   1.5 O2 + Protoporphyrinogen IX -> 3 H2O + Protoporphyrin  (cytosol)

59. Ferrochelatase, EC 4.99.1.1
   Fe2+ + Protoporphyrin -> 2 H+ + Protoheme  (cytosol)

60. Oxygen Independent coproporphyrinogen-III oxidase, EC 1.3.98.3, 1.3.99.22
   2 S-Adenosyl-L-methionine + Coproporphyrinogen III -> 2 CO2 + 2 5'-Deoxyadenosine + 2 L-Methionine + Protoporphyrinogen IX  (cytosol)

61. pyridoxamine 5'-phosphate oxidase, EC 1.4.3.5
   O2 + H2O + Pyridoxamine 5'-phosphate -> Ammonium + Hydrogen peroxide + Pyridoxal 5'-phosphate  (cytosol)

62. Octaprenyl-hydroxybenzoate decarboxylase, EC 4.1.1.98
   H+ + 3-Octaprenyl-4-hydroxybenzoate -> CO2 + 2-Octaprenylphenol  (cytosol)

63. NAD kinase, EC 2.7.1.23
   ATP + NAD+ -> ADP + H+ + NADP+  (cytosol)

64. adenosylcobyric acid synthase (glutamine-hydrolysing), EC 6.3.5.10
   4 ATP + 4 H2O + Adenosyl cobyrinate diamide + 4 L-Glutamine -> 4 ADP + 4 H+ + 4 Phosphate + 4 L-Glutamate + Adenosyl cobyrinate hexaamide, Adenosylcobyric acid  (cytosol)

65. GTP cyclohydrolase I, EC 3.5.4.16
   H2O + GTP -> H+ + Formate + 2-Amino-4-hydroxy-6-(erythro-1,2,3-trihydroxypropyl)dihydropteridine triphosphate  (cytosol)

66. Dihydroneopterin triphosphate pyrophosphatase, EC 3.6.1.67
   H2O + 2-Amino-4-hydroxy-6-(erythro-1,2,3-trihydroxypropyl)dihydropteridine triphosphate -> H+ + Diphosphate + Dihydroneopterin monophosphate  (cytosol)

67. Dihydroneopterin monophosphate dephosphorylase, EC 3.6.1, 3.6.1.-
   H2O + Dihydroneopterin monophosphate -> Phosphate + Dihydroneopterin  (cytosol)

Subsystem: Cofactor and Prosthetic Group Biosynthesis